One subsystem of Path2Models BMID000000140728, a genome-scale metabolic model of Shewanella sp. (strain W3-18-1): 2 reactions and 1 gene.
The model assigns no subsystems; reactions are grouped by the KEGG pathway of their KEGG reaction, so a group may be only a fragment of its pathway. Arrows are two-way because the pipeline did not curate directions.

- H(+) + UDP + beta-D-GalNAc-(1->4)-[alpha-Neu5Ac-(2->3)]-beta-D-Gal-(1->4)-beta-D-Glc-(1<->1')-Cer ⇌ UDP-N-acetyl-alpha-D-galactosamine + alpha-N-acetylneuraminyl-(2->3)-alpha-D-galactosyl-(1->4)-beta-D-glucosyl-(1<->1)-ceramide in the intracellular. (N-Acetylneuraminyl)-galactosylglucosylceramide N-acetylgalactosaminyltransferase (EC 2.4.1.165, 2.4.1.92), encoded by Sputw3181_3090.
- H2O + beta-D-GalNAc-(1->4)-[alpha-Neu5Ac-(2->3)]-beta-D-Gal-(1->4)-beta-D-Glc-(1<->1')-Cer ⇌ N-acetyl-D-galactosamine + alpha-N-acetylneuraminyl-(2->3)-alpha-D-galactosyl-(1->4)-beta-D-glucosyl-(1<->1)-ceramide in the intracellular. N-Acetyl-D-galactosaminyl-(N-acetylneuraminyl)-D-galactosyl-D- glucosylceramide N-acetylhexosaminohydrolase (EC 3.2.1.52), encoded by Sputw3181_3090.

Subsystem: Glycosphingolipid biosynthesis - ganglio series